Pantothenate and CoA biosynthesis in Helicobacter pylori UM032
Subsystem of 1311573.5 (emmamglass/Bacterial_Pathogens_GENRE_Database), a genome-scale metabolic model of Helicobacter pylori UM032. It holds 10 reactions and 7 genes.
The model file names no subsystems; reactions are grouped by the subsystem or pathway that their identifiers have in BiGG, VMH, KEGG or MetaCyc, so a group may be only a fragment of its pathway.
Identifiers like hpyr:K747_10640 are KEGG genes, often of other species, which seem to stand in for this genome's matching genes.

- 3-Methyl-2-oxobutanoate + 5-10-Methylenetetrahydrofolate + H2O <=> 2-Dehydropantoate + Tetrahydrofolate in the cytosol. 3-CH3-2-OXOBUTANOATE-OH-CH3-XFER-RXN (EC 2.1.2.11), encoded by hpyr:K747_10640.
- ALCTT + NADPH + H+ <=> 2,3-Dihydroxy-isovalerate + NADP in the cytosol. 2,3-Dihydroxy-3-Methylbutanoate:Nadp+ Oxidoreductase (Isomerizing) (EC 1.1.1.86), encoded by hpyr:K747_10330.
- apo-ACP + CoA <=> Adenosine 3-5-bisphosphate + ACP in the cytosol. CoA:apo-[acyl-carrier-protein] pantetheinephosphotransferase (EC 2.7.8.-, 2.7.8.7), encoded by hpo:HMPREF4655_20789.
- Pantetheine + ATP <=> Phosphopantetheine + ADP + H+ in the cytosol. ATP:pantothenate 4'-phosphotransferase (EC 2.7.1.33, 2.7.1.34), encoded by hpyr:K747_11125.
- ATP + Phosphopantetheine => PPi + Dephospho-CoA in the cytosol. Pantetheine-Phosphate Adenylyltransferase (EC 2.7.7.3), encoded by hpyr:K747_03810.
- Dephospho-CoA + ATP => ADP + CoA + H+ in the cytosol. Dephospho-Coa Kinase (EC 2.7.1.24), encoded by hpyr:K747_11270.
- ATP + PAN <=> ADP + H+ + 4-phosphopantothenate in the cytosol. ATP:pantothenate 4'-phosphotransferase (EC 2.7.1.33), encoded by hpyr:K747_11125.
- 4-phosphopantothenate + CTP + L-Cysteine => PPi + CMP + 2 H+ + (R)-4'-Phosphopantothenoyl-L-cysteine in the cytosol. (R)-4'-Phosphopantothenate:L-Cysteine Ligase (EC 6.3.2.5), encoded by hpyr:K747_11215.
- (R)-4'-Phosphopantothenoyl-L-cysteine + H+ => Phosphopantetheine + CO2 in the cytosol. N-[(R)-4'-Phosphopantothenoyl]-L-cysteine carboxy-lyase (EC 4.1.1.36), encoded by hpyr:K747_11215.
- N-Pantothenoylcysteine + ATP <=> ADP + H+ + (R)-4'-Phosphopantothenoyl-L-cysteine in the cytosol. ATP:pantothenate 4'-phosphotransferase (EC 2.7.1.33), encoded by hpyr:K747_11125.